Inorganic Ion Transport and Metabolism in Staphylococcus hominis subsp hominis C80
Subsystem of EMBL GEMs Staphylococcus hominis subsp hominis C80, a genome-scale metabolic model of Staphylococcus hominis subsp hominis C80. It holds 23 reactions and 8 genes.
The model file names no subsystems; reactions are grouped by the subsystem or pathway that their identifiers have in BiGG, VMH, KEGG or MetaCyc, so a group may be only a fragment of its pathway.

1. Cuprous Oxidase (Cu+1) (CU1Opp), EC 1.16.3
   4 Cu+ + 4 H+ + O2 => 4 Cu2+ + 2 H2O  (periplasm)
   Genes: WP_020362832.1

2. Copper transport in via permease (no H+) (CU2tpp)
   Cu2+ [periplasm] => Cu2+ [cytosol]
   Genes: WP_002454666.1 or WP_002455634.1

3. Iron (II) transport via ABC system (periplasm) (FE2abcpp)
   ATP [cytosol] + H2O [cytosol] + Fe2+ [periplasm] => ADP [cytosol] + Fe2+ [cytosol] + H+ [cytosol] + Phosphate [cytosol]
   Genes: WP_002455243.1

4. Iron (+2) transport in via permease (no H+) (FE2tpp)
   Fe2+ [periplasm] => Fe2+ [cytosol]
   Genes: WP_002454666.1 or WP_002455634.1

5. Ferrichrome transport via ABC system (periplasm) (FECRMabcpp), EC 3.6.3.34
   ATP [cytosol] + H2O [cytosol] + Ferrichrome [periplasm] => ADP [cytosol] + Ferrichrome [cytosol] + H+ [cytosol] + Phosphate [cytosol]

6. Ferrichrome reductase (FECRMR3)
   2 Ferrichrome + Reduced riboflavin => 2 Fe2+ + 2 Ferrichrome minus Fe(III) + 2 H+ + Riboflavin  (cytosol)

7. Ferrichrome (minus Fe) secretion (to periplasm) (FECRMUtpp)
   Ferrichrome minus Fe(III) [cytosol] + H+ [periplasm] => H+ [cytosol] + Ferrichrome minus Fe(III) [periplasm]

8. Ferrichrome (minus Fe) secretion (to extracellular) (FECRMUtex)
   Ferrichrome minus Fe(III) [periplasm] + H+ [periplasm] => H+ [cytosol] + Ferrichrome minus Fe(III) [extracellular space]

9. Ferroxidase (FEROpp), EC 1.16.3.1
   4 Fe2+ + 4 H+ + O2 => 4 Fe3+ + 2 H2O  (periplasm)
   Genes: WP_020362832.1

10. Ferrioxamine Fe III reduction and offloading (FEROXEFER3)
   Reduced riboflavin + 2 Ferrioxamine-E-fe => 2 Fe2+ + 2 H+ + Riboflavin + 2 Ferrioxamine-E  (cytosol)

11. Potassium transport out via proton antiport (periplasm) (Kt3pp)
   Potassium [cytosol] + H+ [periplasm] => H+ [cytosol] + Potassium [periplasm]
   Genes: WP_002454898.1 or WP_002454963.1

12. Sodium transport out via proton antiport (cytoplasm to periplasm) (NAt3pp)
   Sodium [cytosol] + H+ [periplasm] => H+ [cytosol] + Sodium [periplasm]
   Genes: WP_002454856.1 or WP_002454898.1 or WP_002454963.1

13. Ammonia reversible transport (periplasm) (NH4tpp)
   Ammonium [periplasm] <=> Ammonium [cytosol]
   Genes: none (spontaneous)

14. Nickle (Ni+2) transport out via proton antiport (periplasm) (NI2t3pp)
   Nickel [cytosol] + H+ [periplasm] => H+ [cytosol] + Nickel [periplasm]
   Genes: EGX58_RS02355

15. O2 transport via diffusion (periplasm) (O2tpp)
   O2 [periplasm] <=> O2 [cytosol]
   Genes: none (spontaneous)

16. Cadmium (Cd+2) transport out via proton antiport (periplasm) (CD2t3pp)
   Cadmium [cytosol] + H+ [periplasm] => H+ [cytosol] + Cadmium [periplasm]
   Genes: EGX58_RS02355

17. Cadmium (+2) transport in via permease (no H+) (CD2tpp)
   Cadmium [periplasm] => Cadmium [cytosol]
   Genes: WP_002454666.1 or WP_002455634.1

18. Cobalt (Co+2) transport out via proton antiport (periplasm) (COBALT2t3pp)
   Co2+ [cytosol] + H+ [periplasm] => H+ [cytosol] + Co2+ [periplasm]
   Genes: EGX58_RS02355

19. Cobalt transport in via permease (no H+) (COBALT2tpp)
   Co2+ [periplasm] => Co2+ [cytosol]
   Genes: WP_002454666.1 or WP_002455634.1

20. Manganese (Mn+2) transport out via proton antiport (periplasm) (MN2t3pp)
   Mn2+ [cytosol] + H+ [periplasm] => H+ [cytosol] + Mn2+ [periplasm]
   Genes: EGX58_RS02355

21. Manganese transport in via permease (no H+) (MN2tpp)
   Mn2+ [periplasm] => Mn2+ [cytosol]
   Genes: WP_002454666.1 or WP_002455634.1

22. Zinc (Zn+2) transport out via proton antiport (periplasm) (ZN2t3pp)
   Zinc [cytosol] + H+ [periplasm] => H+ [cytosol] + Zinc [periplasm]
   Genes: EGX58_RS02355

23. Zinc transport in via permease (no H+) (ZN2tpp)
   Zinc [periplasm] => Zinc [cytosol]
   Genes: WP_002454666.1 or WP_002455634.1